SRR9219854.asm1 (Gibbons-Lab/2021_microbiome_course_data): Purine and Pyrimidine Biosynthesis
Organism: an organism or community that the file does not name
31 reactions and 35 genes.
The model file names no subsystems; reactions are grouped by the subsystem or pathway that their identifiers have in BiGG, VMH, KEGG or MetaCyc, so a group may be only a fragment of its pathway.

1. Phosphoribosylaminoimidazole carboxylase (mutase rxn), EC 5.4.99.18
   5-amino-1-(5-phospho-D-ribosyl)imidazole-4-carboxylate <=> 5-phosphoribosyl-5-carboxyaminoimidazole  (cytosol)
   Genes: k141_22_25
   Rhea 13193, 13194; KEGG R07405; MetaNetX MNXR95645

2. Aminoimidazole riboside kinase
   Aminoimidazole-riboside + ATP => ADP + 5-amino-1-(5-phospho-D-ribosyl)imidazole + 3 H+  (cytosol)
   Genes: k141_101_87
   MetaNetX MNXR95647

3. Phosphoribosylaminoimidazole carboxylase, EC 6.3.4.18
   5-amino-1-(5-phospho-D-ribosyl)imidazole + ATP + Bicarbonate => 5-phosphoribosyl-5-carboxyaminoimidazole + ADP + H+ + Phosphate  (cytosol)
   Genes: k141_22_24
   Rhea 19317, 19318; MetaNetX MNXR95644

4. Aspartate carbamoyltransferase, EC 2.1.3.2
   L-Aspartate + Carbamoyl phosphate => N-Carbamoyl-L-aspartate + H+ + Phosphate  (cytosol)
   Genes: k141_157_99 or k141_91_27 or (k141_91_27 and k141_91_28)
   Rhea 20013, 20014; KEGG R01397; MetaNetX MNXR96080

5. Dihydroorotase, EC 3.5.2.3
   (S)-Dihydroorotate + H2O <=> N-Carbamoyl-L-aspartate + H+  (cytosol)
   Genes: k141_158_27 or k141_22_14 or k141_66_78 or k141_91_27
   Rhea 24296, 24297; KEGG R01993; MetaNetX MNXR97428

6. CTP synthase (glutamine), EC 6.3.4.2
   ATP + L-Glutamine + H2O + UTP => ADP + CTP + L-Glutamate + 2 H+ + Phosphate  (cytosol)
   Genes: k141_252_72
   Rhea 26426, 26427; KEGG R00573; MetaNetX MNXR96945

7. Dihydoorotic acid dehydrogenase (quinone8)
   (S)-Dihydroorotate + Ubiquinone-8 => Orotate + Ubiquinol-8  (cytosol)
   Genes: k141_53_128
   Rhea 28687, 28688; MetaNetX MNXR97418

8. Orotate phosphoribosyltransferase, EC 2.4.2.10
   Orotidine 5'-phosphate + Diphosphate <=> Orotate + 5-Phospho-alpha-D-ribose 1-diphosphate  (cytosol)
   Genes: k141_97_50
   Rhea 10380, 10381; KEGG R01870; MetaNetX MNXR102231

9. Glutamine phosphoribosyldiphosphate amidotransferase, EC 2.4.2.14
   L-Glutamine + H2O + 5-Phospho-alpha-D-ribose 1-diphosphate => L-Glutamate + Diphosphate + 5-Phospho-beta-D-ribosylamine  (cytosol)
   Genes: k141_224_64
   Rhea 14905, 14906; KEGG R01072; MetaNetX MNXR100287

10. Phosphoribosylglycinamide synthase, EC 6.3.4.13
   ATP + Glycine + 5-Phospho-beta-D-ribosylamine <=> ADP + N1-(5-Phospho-D-ribosyl)glycinamide + H+ + Phosphate  (cytosol)
   Genes: k141_225_27
   KEGG R04144; MetaNetX MNXR103139

11. Phosphoribosylglycinamide formyltransferase, EC 2.1.2.2
   10-Formyltetrahydrofolate + N1-(5-Phospho-D-ribosyl)glycinamide <=> N2-Formyl-N1-(5-phospho-D-ribosyl)glycinamide + H+ + 5,6,7,8-Tetrahydrofolate  (cytosol)
   Genes: k141_225_27 or k141_251_53 or k141_34_13
   Rhea 15053, 15054; KEGG R04325; MetaNetX MNXR99623

12. Phosphoribosylformylglycinamidine synthase, EC 6.3.5.3
   ATP + N2-Formyl-N1-(5-phospho-D-ribosyl)glycinamide + L-Glutamine + H2O => ADP + 2-(Formamido)-N1-(5-phospho-D-ribosyl)acetamidine + L-Glutamate + 2 H+ + Phosphate  (cytosol)
   Genes: k141_198_9
   Rhea 17129, 17130; MetaNetX MNXR138721

13. Phosphoribosylaminoimidazole synthase, EC 6.3.3.1
   ATP + 2-(Formamido)-N1-(5-phospho-D-ribosyl)acetamidine => ADP + 5-amino-1-(5-phospho-D-ribosyl)imidazole + H+ + Phosphate  (cytosol)
   Genes: k141_225_27 or k141_34_14
   Rhea 23032, 23033; MetaNetX MNXR138720

14. Phosphoribosylaminoimidazolecarboxamide formyltransferase, EC 2.1.2.3
   10-Formyltetrahydrofolate + 5-Amino-1-(5-Phospho-D-ribosyl)imidazole-4-carboxamide <=> 5-Formamido-1-(5-phospho-D-ribosyl)imidazole-4-carboxamide + 5,6,7,8-Tetrahydrofolate  (cytosol)
   Genes: k141_225_28
   Rhea 22192, 22193; KEGG R04560; MetaNetX MNXR95639

15. IMP cyclohydrolase, EC 2.1.2.3, 3.5.4.10
   H2O + IMP <=> 5-Formamido-1-(5-phospho-D-ribosyl)imidazole-4-carboxamide  (cytosol)
   Genes: k141_225_28
   Rhea 18445, 18446; KEGG R01127; MetaNetX MNXR100783

16. GAR transformylase-T, EC 2.1.2.-
   ATP + Formate + N1-(5-Phospho-D-ribosyl)glycinamide => ADP + N2-Formyl-N1-(5-phospho-D-ribosyl)glycinamide + H+ + Phosphate  (cytosol)
   Genes: k141_251_53 or k141_34_13
   Rhea 24829, 24830; KEGG R06974; MetaNetX MNXR100042

17. Dihydroorotic acid (menaquinone-8)
   (S)-Dihydroorotate + Menaquinone 8 => Menaquinol 8 + Orotate  (cytosol)
   Genes: k141_53_128
   Rhea 29199, 29200; MetaNetX MNXR97421

18. Dihydoorotic acid dehydrogenase  irreversible, EC 1.3.99.11
   (S)-Dihydroorotate + O2 => Hydrogen peroxide + Orotate  (cytosol)
   Genes: k141_130_49 or k141_53_128
   Rhea 15441, 15442; MetaNetX MNXR97426

19. Orotidine-5'-phosphate decarboxylase, EC 4.1.1.23
   H+ + Orotidine 5'-phosphate => CO2 + UMP  (cytosol)
   Genes: k141_190_11 or k141_97_50
   Rhea 11596, 11597; KEGG R00965; MetaNetX MNXR102190

20. Phosphoribosylaminoimidazolesuccinocarboxamide synthase, EC 6.3.2.6
   5-amino-1-(5-phospho-D-ribosyl)imidazole-4-carboxylate + L-Aspartate + ATP => (S)-2-[5-Amino-1-(5-phospho-D-ribosyl)imidazole-4-carboxamido]succinate + ADP + H+ + Phosphate  (cytosol)
   Genes: k141_34_38
   Rhea 22628, 22629; KEGG R04591; MetaNetX MNXR108987

21. Adenylosuccinate lyase, EC 4.3.2.2
   (S)-2-[5-Amino-1-(5-phospho-D-ribosyl)imidazole-4-carboxamido]succinate <=> 5-Amino-1-(5-Phospho-D-ribosyl)imidazole-4-carboxamide + Fumarate  (cytosol)
   Genes: k141_66_10
   Rhea 23920, 23921; KEGG R04559; MetaNetX MNXR108966

22. Adenylsuccinate lyase, EC 4.3.2.2
   N6-(1,2-Dicarboxyethyl)-AMP <=> AMP + Fumarate  (cytosol)
   Genes: k141_66_10
   Rhea 16853, 16854; KEGG R01083; MetaNetX MNXR95493

23. Fumarate dependent DHORD, EC 1.3.98.1
   (S)-Dihydroorotate + Fumarate => Orotate + Succinate  (cytosol)
   Genes: k141_53_128
   Rhea 30059, 30060; KEGG R01867; MetaNetX MNXR97425

24. Pseudouridine kinase
   ATP + Pseudouridine => ADP + H+ + Pseudouridine 5 phosphate  (cytosol)
   Genes: k141_130_68

25. YUMP synthetase
   Alpha-D-Ribose 5-phosphate + Uracil <=> H2O + Pseudouridine 5 phosphate  (cytosol)
   Genes: k141_109_96 or k141_130_67 or k141_157_124 or (k141_130_86 and k141_214_105 and k141_38_2)
   MetaNetX MNXR103310

26. Adenylosuccinate synthase, EC 6.3.4.4
   L-Aspartate + GTP + IMP => N6-(1,2-Dicarboxyethyl)-AMP + GDP + 2 H+ + Phosphate  (cytosol)
   Genes: k141_91_97
   Rhea 15753, 15754; KEGG R01135; MetaNetX MNXR95495

27. Guanylate kinase  GMPdATP, EC 2.7.4.8
   DATP + GMP <=> DADP + GDP  (cytosol)
   Genes: k141_97_56
   MetaNetX MNXR100145

28. GMP reductase, EC 1.7.1.7
   GMP + 2 H+ + NADPH => IMP + NADP+ + Ammonium  (cytosol)
   Genes: k141_157_168
   Rhea 17185, 17186; KEGG R01134; MetaNetX MNXR100382

29. IMP dehydrogenase, EC 1.1.1.205
   H2O + IMP + NAD+ => H+ + NADH + Xanthosine 5'-phosphate  (cytosol)
   Genes: k141_220_42
   Rhea 11708, 11709; KEGG R01130; MetaNetX MNXR100830

30. GMP synthase, EC 6.3.5.2
   ATP + Ammonium + Xanthosine 5'-phosphate => AMP + GMP + 2 H+ + Diphosphate  (cytosol)
   Genes: k141_220_43
   Rhea 18301, 18302; KEGG R01230; MetaNetX MNXR100383

31. GMP synthase, EC 6.3.5.2
   ATP + L-Glutamine + H2O + Xanthosine 5'-phosphate => AMP + L-Glutamate + GMP + 2 H+ + Diphosphate  (cytosol)
   Genes: k141_220_43
   Rhea 11680, 11681; KEGG R01231; MetaNetX MNXR100384